Glutamate metabolism in an organism or community that the file does not name
Subsystem of GCF_042847175.1 (pascalaldo/bigg_models_data), a genome-scale metabolic model of an organism or community that the file does not name. It holds 6 reactions and 12 genes.
The model file names no subsystems; reactions are grouped by the subsystem or pathway that their identifiers have in BiGG, VMH, KEGG or MetaCyc, so a group may be only a fragment of its pathway.

1. UDP N acetylglucosamine diphosphorylase, EC 2.7.7.23
   N-Acetyl-D-glucosamine 1-phosphate + H+ + UTP <=> Diphosphate + UDP-N-acetyl-D-galactosamine  (cytosol)
   Genes: CLOINNGCF_042847175_00555

2. Glutamine synthetase, EC 6.3.1.2
   ATP + L-Glutamate + Ammonium => ADP + L-Glutamine + H+ + Phosphate  (cytosol)
   Genes: CLOINNGCF_042847175_11775 or CLOINNGCF_042847175_12735

3. Glutaminase, EC 1.4.1.13, 1.4.7.1, 3.5.1.2, 3.5.1.38, 4.3.3.6, 6.3.4.2, 6.3.5.2, 6.3.5.4, 6.3.5.5
   L-Glutamine + H2O => L-Glutamate + Ammonium  (cytosol)
   Genes: CLOINNGCF_042847175_11960 or CLOINNGCF_042847175_19040

4. Glutamate dehydrogenase (NADP), EC 1.4.1.13, 1.4.1.3, 1.4.1.4
   L-Glutamate + H2O + NADP+ <=> 2-Oxoglutarate + H+ + NADPH + Ammonium  (cytosol)
   Genes: CLOINNGCF_042847175_06510 or CLOINNGCF_042847175_12715

5. Glutamate synthase  NADH2, EC 1.4.1.14
   2-Oxoglutarate + L-Glutamine + H+ + NADH => 2 L-Glutamate + NAD+  (cytosol)
   Genes: CLOINNGCF_042847175_11960 or (CLOINNGCF_042847175_12540 and CLOINNGCF_042847175_12720 and CLOINNGCF_042847175_12725 and CLOINNGCF_042847175_12730)

6. Glutamate synthase (NADPH), EC 1.4.1.13
   2-Oxoglutarate + L-Glutamine + H+ + NADPH => 2 L-Glutamate + NADP+  (cytosol)
   Genes: CLOINNGCF_042847175_11960 or CLOINNGCF_042847175_12725 or (CLOINNGCF_042847175_12725 and CLOINNGCF_042847175_15895)

Genes: CLOINNGCF_042847175_11775, CLOINNGCF_042847175_12735, CLOINNGCF_042847175_06510, CLOINNGCF_042847175_12715, CLOINNGCF_042847175_11960, CLOINNGCF_042847175_19040, CLOINNGCF_042847175_12540, CLOINNGCF_042847175_12720, CLOINNGCF_042847175_12725, CLOINNGCF_042847175_12730, CLOINNGCF_042847175_15895, CLOINNGCF_042847175_00555